A KEGG organism pathway
Organism: Chlamydia trachomatis L2c (Prokaryotes > Bacteria > Chlamydiota > Chlamydia)
Projected from a reference pathway through KEGG orthologs, so not all of it need apply to this organism.

Reactions:
* 5'-Methylthioadenosine => S-Methyl-5-thio-D-ribose 1-phosphate. 5'-Methylthioadenosine + Orthophosphate <=> Adenine + S-Methyl-5-thio-D-ribose 1-phosphate (R01402, EC 2.4.2.28). Catalysed by purine-nucleoside/S-methyl-5'-thioadenosine phosphorylase / adenosine deaminase: CTL2C_842.
* L-Aspartate => 4-Phospho-L-aspartate. ATP + L-Aspartate <=> ADP + 4-Phospho-L-aspartate (R00480, EC 2.7.2.4). Catalysed by aspartate kinase: CTL2C_154.
* 4-Phospho-L-aspartate => L-Aspartate 4-semialdehyde. L-Aspartate 4-semialdehyde + Orthophosphate + NADP+ <=> 4-Phospho-L-aspartate + NADPH + H+ (R02291, EC 1.2.1.11). Catalysed by aspartate-semialdehyde dehydrogenase: asd (CTL2C_201).
* 3-Sulfino-L-alanine => 3-Sulfinylpyruvate. 3-Sulfino-L-alanine + 2-Oxoglutarate <=> 3-Sulfinylpyruvate + L-Glutamate (R02619, EC 2.6.1.1). Catalysed by aspartate aminotransferase: CTL2C_765.
* L-Cysteine <=> Mercaptopyruvate. L-Cysteine + 2-Oxoglutarate <=> Mercaptopyruvate + Glutamate (R00896, EC 2.6.1.1). Catalysed by aspartate aminotransferase: CTL2C_765.
* L-Cysteate <=> 3-Sulfopyruvate. L-Cysteate + 2-Oxoglutarate <=> 3-Sulfopyruvate + L-Glutamate (R02433, EC 2.6.1.1). Catalysed by aspartate aminotransferase: CTL2C_765.
* (2R)-3-Sulfolactate <=> 3-Sulfopyruvate. (2R)-3-Sulfolactate + NAD+ <=> 3-Sulfopyruvate + NADH + H+ (R07136, EC 1.1.1.37). Catalysed by malate dehydrogenase: CTL2C_743.

Name of this pathway: Cysteine and methionine metabolism - Chlamydia trachomatis L2c
KEGG pathway cto00270
Class: Metabolism > Amino acid metabolism
